A KEGG organism pathway
Organism: Mycobacterium tuberculosis CCDC5079 (Prokaryotes > Bacteria > Actinomycetota > Mycobacterium)
The steps and any description are KEGG's general ones. This genome's genes are matched to them by orthology.

Reactions
* L-Methionine => S-Adenosyl-L-methionine. Orthophosphate + Diphosphate + S-Adenosyl-L-methionine <=> ATP + L-Methionine + H2O (R00177, EC 2.5.1.6). Catalysed by S-adenosylmethionine synthetase: metK (CFBS_1483).
* cis-beta-D-Glucosyl-2-hydroxycinnamate => cis-2-Hydroxycinnamate. cis-beta-D-Glucosyl-2-hydroxycinnamate + H2O <=> cis-2-Hydroxycinnamate + D-Glucose (R04998, EC 3.2.1.21). Catalysed by beta-glucosidase: bglS (CFBS_0201).

This pathway is Biosynthesis of various plant secondary metabolites - Mycobacterium tuberculosis CCDC5079.
KEGG pathway mtur00999
Class: Metabolism > Biosynthesis of other secondary metabolites
